L_lactis_310 (DriesClose/Validation-PaRMMoSaHN): trans-4-hydroxy-L-proline degradation I
Organism: an organism or community that the file does not name
3 reactions and 5 genes.

1. 4-hydroxy-2-oxoglutarate glyoxylate-lyase (pyruvate-forming), EC 4.1.3.16, 4.1.2.1, 4.1.2.31
   4-Hydroxy-2-oxoglutarate ⇌ Pyruvate + Glyoxalate  (cytosol)
   Genes: MAHDIM_09180
   KEGG R00470; MetaNetX MNXR97219

2. D-4-Hydroxy-2-oxoglutarate glyoxylate-lyase, EC 4.1.2.55, 4.1.2.14
   (2R)-2-hydroxy-4-oxopentanedioate ⇌ Pyruvate + Glyoxalate  (cytosol)
   Genes: MAHDIM_03765 or MAHDIM_09180

3. L-erythro-4-Hydroxyglutamate:2-oxoglutarate aminotransferase, EC 2.6.1.1
   2-Oxoglutarate + (2S,4R)-2-amino-4-hydroxypentanedioate ⇌ L-Glutamate + (2R)-2-hydroxy-4-oxopentanedioate  (cytosol)
   Genes: MAHDIM_00625 or MAHDIM_01400 or MAHDIM_10410

Genes: MAHDIM_09180, MAHDIM_03765, MAHDIM_00625, MAHDIM_01400, MAHDIM_10410